Path2Models BMID000000140438: Benzoxazinoid biosynthesis
Organism: Paenibacillus polymyxa (strain SC2)
1 reaction and 3 genes.
The model assigns no subsystems; reactions are grouped by the KEGG pathway of their KEGG reaction, so a group may be only a fragment of its pathway. Arrows are two-way because the pipeline did not curate directions.

1. (1S,2R)-1-C-(indol-3-yl)glycerol 3-phosphate D-glyceraldehyde-3-phosphate-lyase (MNXR5141_i), EC 4.1.2.8, 4.2.1.20
   indole + D-glyceraldehyde 3-phosphate <=> (1S,2R)-1-C-(indol-3-yl)glycerol 3-phosphate(2-)  (intracellular)
   Genes: PPSC2_c3107 or MetaCyc_GBY1_3200_MONOMER or MetaCyc_GBY1_3201_MONOMER
   KEGG R02340